output_orthofinder_from_IAI1 (PaulineGHG/aucomana): 2'-deoxy-alpha-D-ribose 1-phosphate degradation
Organism: an organism or community that the file does not name
3 reactions and 4 genes.

1. D-deoxyribose 1,5-phosphomutase
   2-deoxy-α-D-ribose 1-phosphate <-> 2-deoxy-D-ribose 5-phosphate  (cytosol)
   Genes: (SF3398) or (SF4415)

2. 2-deoxyribose-5-phosphate aldolase, NAD(P)-linked
   2-deoxy-D-ribose 5-phosphate <-> acetaldehyde + D-glyceraldehyde 3-phosphate  (cytosol)
   Genes: SF4413

3. fused acetaldehyde-CoA dehydrogenase; iron-dependent alcohol dehydrogenase; pyruvate-formate lyase deactivase
   acetaldehyde + CoA + NAD+ <-> acetyl-CoA + NADH + H+  (cytosol)
   Genes: SF1240

Genes: SF1240, SF3398, SF4415, SF4413